# Phenylalanine metabolism - Marinobacter sp. CP1
KEGG pathway mari00360
Organism: Marinobacter sp. CP1 (Prokaryotes > Bacteria > other Gammaproteobacteria > Marinobacter)
The steps and any description are KEGG's general ones. This genome's genes are matched to them by orthology.
Only part of this genome's gene assignments is listed here.
Class: Metabolism > Amino acid metabolism

[Phenylacetate degradation, phenylaxetate => acetyl-CoA/succinyl-CoA (module M00878, partly present)]
(1) Phenylacetic acid => Phenylacetyl-CoA. ATP + Phenylacetic acid + CoA <=> AMP + Diphosphate + Phenylacetyl-CoA (R02539, EC 6.2.1.30). Catalysed by phenylacetate-CoA ligase: ACP86_03695.
(2) Phenylacetyl-CoA => 2-(1,2-Epoxy-1,2-dihydrophenyl)acetyl-CoA. Phenylacetyl-CoA + Oxygen + NADPH + H+ <=> 2-(1,2-Epoxy-1,2-dihydrophenyl)acetyl-CoA + H2O + NADP+ (R09838, EC 1.14.13.149). Catalysed by ring-1,2-phenylacetyl-CoA epoxidase subunit PaaA: ACP86_03700; ring-1,2-phenylacetyl-CoA epoxidase subunit PaaB: paaB (ACP86_03705); ring-1,2-phenylacetyl-CoA epoxidase subunit PaaC: ACP86_03710; ring-1,2-phenylacetyl-CoA epoxidase subunit PaaD: ACP86_03715.
(3) 2-(1,2-Epoxy-1,2-dihydrophenyl)acetyl-CoA <=> 2-Oxepin-2(3H)-ylideneacetyl-CoA (R09837, EC 5.3.3.18). Catalysed by 2-(1,2-epoxy-1,2-dihydrophenyl)acetyl-CoA isomerase: ACP86_03675, ACP86_11005, ACP86_19430, ACP86_19440.
(4) 2-Oxepin-2(3H)-ylideneacetyl-CoA => 3-Oxo-5,6-dehydrosuberyl-CoA semialdehyde. 2-Oxepin-2(3H)-ylideneacetyl-CoA + H2O <=> 3-Oxo-5,6-dehydrosuberyl-CoA semialdehyde (R09836, EC 3.3.2.12). Catalysed by oxepin-CoA hydrolase / 3-oxo-5,6-dehydrosuberyl-CoA semialdehyde dehydrogenase: ACP86_03725.
(5) 3-Oxo-5,6-dehydrosuberyl-CoA semialdehyde => 3-Oxo-5,6-dehydrosuberyl-CoA. 3-Oxo-5,6-dehydrosuberyl-CoA semialdehyde + NADP+ + H2O <=> 3-Oxo-5,6-dehydrosuberyl-CoA + NADPH + H+ (R09820, EC 1.2.1.91). Catalysed by oxepin-CoA hydrolase / 3-oxo-5,6-dehydrosuberyl-CoA semialdehyde dehydrogenase: ACP86_03725.
(6) 3-Oxo-5,6-dehydrosuberyl-CoA => 5-Carboxy-2-pentenoyl-CoA. 3-Oxo-5,6-dehydrosuberyl-CoA + CoA <=> 5-Carboxy-2-pentenoyl-CoA + Acetyl-CoA (R09839, EC 2.3.1.223). Catalysed by 2-(1,2-epoxy-1,2-dihydrophenyl)acetyl-CoA isomerase: ACP86_03675, ACP86_11005, ACP86_19430, ACP86_19440.
(7) 5-Carboxy-2-pentenoyl-CoA => (3S)-3-Hydroxyadipyl-CoA. 5-Carboxy-2-pentenoyl-CoA + H2O <=> (3S)-3-Hydroxyadipyl-CoA (R06942, EC 4.2.1.17). Catalysed by enoyl-CoA hydratase: ACP86_11285, ACP86_20295.
(8) (3S)-3-Hydroxyadipyl-CoA => 3-Oxoadipyl-CoA. (3S)-3-Hydroxyadipyl-CoA + NAD+ <=> 3-Oxoadipyl-CoA + NADH + H+ (R06941, EC 1.1.1.157). Catalysed by 3-hydroxybutyryl-CoA dehydrogenase: ACP86_03680.
(9) 3-Oxoadipyl-CoA => Succinyl-CoA. Reaction R00829.

[Further reactions]
- Phenylacetyl-CoA => Phenylacetic acid. Phenylacetyl-CoA + H2O <=> Phenylacetic acid + CoA (R09840, EC 3.1.2.-). Catalysed by acyl-CoA thioesterase: ACP86_03685.
- Phenylpyruvate <=> L-Phenylalanine. L-Phenylalanine + 2-Oxoglutarate <=> Phenylpyruvate + L-Glutamate (R00694, EC 2.6.1.1, 2.6.1.9). Catalysed by aspartate aminotransferase: ACP86_06875, ACP86_17870; aspartate aminotransferase: ACP86_15400; histidinol-phosphate aminotransferase: ACP86_02500, ACP86_17825.
- D-Phenylalanine => Phenylpyruvate. D-Phenylalanine + H2O + Quinone <=> Phenylpyruvate + Ammonia + Hydroquinone (R01374, EC 1.4.5.1). Catalysed by D-amino-acid dehydrogenase: ACP86_03305, ACP86_07615, ACP86_20615.
- Phenylacetaldehyde <=> Phenylacetic acid. Phenylacetaldehyde + NAD+ + H2O <=> Phenylacetic acid + NADH + H+ (R02536, EC 1.2.1.39). Catalysed by phenylacetaldehyde dehydrogenase: ACP86_11845.
- 2-Phenylacetamide => Phenylacetic acid. 2-Phenylacetamide + H2O <=> Phenylacetic acid + Ammonia (R02540, EC 3.5.1.4). Catalysed by amidase: amiE (ACP86_08680), ACP86_10225, ACP86_16085.
- L-Phenylalanine => 2-Phenylacetamide. L-Phenylalanine + Oxygen <=> 2-Phenylacetamide + CO2 (R00698, EC 1.11.1.21). Catalysed by catalase-peroxidase: ACP86_17995.
